octane oxidation in an organism or community that the file does not name
Subsystem of R_bromii_L263 (cumbof/muODE), a genome-scale metabolic model of an organism or community that the file does not name. It holds 57 reactions and 2 genes.

- H2O + NADP + 2,5-Dioxopentanoate <-> 2 H+ + NADPH + 2-Oxoglutarate in the cytosol. 2,5-dioxopentanoate:NADP+ 5-oxidoreductase (EC 1.2.1.3), encoded by NZ_DS480327_1_38.
- H2O + NAD + Acetaldehyde -> 2 H+ + NADH + Acetate in the cytosol. Acetaldehyde:NAD+ oxidoreductase (EC 1.2.1.3), encoded by NZ_DS480327_1_38.
- 2 H+ + NADH + beta-Alanine <-> H2O + NAD + 3-Aminopropanal in the cytosol. 3-aminopropanal:NAD+ oxidoreductase (EC 1.2.1.3), encoded by NZ_DS480327_1_38.
- ATP + CoA + Butyrate -> PPi + H+ + AMP + Butyryl-CoA in the cytosol. Butanoate:CoA ligase (AMP-forming) (EC 6.2.1.2, 6.2.1.3), encoded by NZ_DS480320_1_31.
- ATP + CoA + Palmitate -> PPi + H+ + AMP + Palmitoyl-CoA in the cytosol. Palmitate:CoA ligase (AMP-forming) (EC 6.2.1.2, 6.2.1.3), encoded by NZ_DS480320_1_31.
- H2O + NAD + D-Glyceraldehyde -> 2 H+ + NADH + Glycerate in the cytosol. D-Glyceraldehyde:NAD+ oxidoreductase (EC 1.2.1.3), encoded by NZ_DS480327_1_38.
- H2O + NADP + 4-Aminobutanal -> 2 H+ + NADPH + GABA in the cytosol. 4-Aminobutyraldehyde:NAD+ oxidoreductase (EC 1.2.1.3), encoded by NZ_DS480327_1_38.
- H2O + NAD + 4-Aminobutanal -> 2 H+ + NADH + GABA in the cytosol. 4-aminobutanal:NAD+ 1-oxidoreductase (EC 1.2.1.3), encoded by NZ_DS480327_1_38.
- H2O + NAD + Indoleacetaldehyde <-> 2 H+ + NADH + Indoleacetate in the cytosol. Indole-3-acetaldehyde:NAD+ oxidoreductase (EC 1.2.1.3), encoded by NZ_DS480327_1_38.
- H2O + NAD + 2-Propyn-1-al <-> 2 H+ + NADH + Propynoate in the cytosol. 2-Propyn-1-al:NAD+ oxidoreductase (EC 1.2.1.3), encoded by NZ_DS480327_1_38.
- 2 H2O + NAD + Glucurone -> 3 H+ + NADH + D-Glucarate in the cytosol. D-Glucuronolactone:NAD+ oxidoreductase (EC 1.2.1.3), encoded by NZ_DS480327_1_38.
- H2O + NAD + 4-Trimethylammoniobutanal <-> 2 H+ + NADH + gamma-butyrobetaine in the cytosol. 4-Trimethylammoniobutanal:NAD+ 1-oxidoreductase (EC 1.2.1.3), encoded by NZ_DS480327_1_38.
- H2O + NAD + Protocatechuatealdehyde <-> 2 H+ + NADH + Homoprotocatechuate in the cytosol. 3,4-Dihydroxyphenylacetaldehyde:NAD+ oxidoreductase (EC 1.2.1.3), encoded by NZ_DS480327_1_38.
- H2O + NAD + 3-Oxo-2-methylpropanoate <-> 2 H+ + NADH + Methylmalonate in the cytosol. (S)-Methylmalonate semialdehyde:NAD+ oxidoreductase (EC 1.2.1.3), encoded by NZ_DS480327_1_38.
- H2O + NAD + Imidazole acetaldehyde <-> 2 H+ + NADH + 4-Imidazoleacetate in the cytosol. Imidazole acetaldehyde:NAD+ oxidoreductase (EC 1.2.1.3), encoded by NZ_DS480327_1_38.
- H2O + NAD + 3alpha,7alpha-Dihydroxy-5beta-cholestan-26-al <-> 2 H+ + NADH + 3alpha,7alpha-Dihydroxy-5beta-cholestanate in the cytosol. 3alpha,7alpha-Dihydroxy-5beta-cholestan-26-al:NAD+ oxidoreductase (EC 1.2.1.3), encoded by NZ_DS480327_1_38.
- H2O + NAD + 3,4-Dihydroxymandelaldehyde <-> 2 H+ + NADH + Dihydroxymandelic acid in the cytosol. 3,4-Dihydroxymandelaldehyde:NAD+ oxidoreductase (EC 1.2.1.3), encoded by NZ_DS480327_1_38.
- H2O + NAD + 3-Methoxy-4-hydroxyphenylglycolaldehyde <-> 2 H+ + NADH + Vanillylmandelic acid in the cytosol. 3-Methoxy-4-hydroxyphenylglycolaldehyde:NAD+ oxidoreductase (EC 1.2.1.3), encoded by NZ_DS480327_1_38.
- H2O + NAD + 5-Hydroxyindoleacetaldehyde <-> 2 H+ + NADH + 5-Hydroxyindoleacetate in the cytosol. 5-Hydroxyindoleacetaldehyde:NAD+ oxidoreductase (EC 1.2.1.3), encoded by NZ_DS480327_1_38.
- H2O + NAD + N4-Acetylaminobutanal <-> 2 H+ + NADH + 4-Acetamidobutanoate in the cytosol. N4-Acetylaminobutanal:NAD+ oxidoreductase (EC 1.2.1.3), encoded by NZ_DS480327_1_38.
- H2O + NAD + 2-Chloroethanal <-> 2 H+ + NADH + Chloroacetic acid in the cytosol. Chloroacetaldehyde:NAD+ oxidoreductase (EC 1.2.1.3), encoded by NZ_DS480327_1_38.
- H2O + NAD + Perillaldehyde <-> 2 H+ + NADH + Perillic acid in the cytosol. Aldehyde:NAD+ oxidoreductase (EC 1.2.1.3), encoded by NZ_DS480327_1_38.
- ATP + CoA + fa1 -> PPi + AMP + fa1coa in the cytosol. FACOAL140(ISO) (EC 6.2.1.2, 6.2.1.3), encoded by NZ_DS480320_1_31.
- ATP + CoA + fa4 -> PPi + AMP + fa4coa in the cytosol. FACOAL150(anteiso) (EC 6.2.1.2, 6.2.1.3), encoded by NZ_DS480320_1_31.
- ATP + CoA + fa3 -> PPi + AMP + fa3coa in the cytosol. FACOAL150(ISO) (EC 6.2.1.2, 6.2.1.3), encoded by NZ_DS480320_1_31.
- ATP + CoA + fa6 -> PPi + AMP + fa6coa in the cytosol. FACOAL160(ISO) (EC 6.2.1.2, 6.2.1.3), encoded by NZ_DS480320_1_31.
- ATP + CoA + fa12 -> PPi + AMP + fa12coa in the cytosol. FACOAL170(anteiso) (EC 6.2.1.2, 6.2.1.3), encoded by NZ_DS480320_1_31.
- ATP + CoA + fa11 -> PPi + AMP + fa11coa in the cytosol. FACOAL170(ISO) (EC 6.2.1.2, 6.2.1.3), encoded by NZ_DS480320_1_31.
- ATP + CoA + Myristic acid -> PPi + H+ + AMP + Myristoyl-CoA in the cytosol. acyl-coenzyme A ligase (EC 6.2.1.2, 6.2.1.3), encoded by NZ_DS480320_1_31.
- ATP [cytosol] + CoA [cytosol] + H+ [extracellular space] + Decanoate [extracellular space] -> PPi [cytosol] + 2 H+ [cytosol] + AMP [cytosol] + Decanoyl-CoA [cytosol]. fatty-acid-CoA ligase (decanoate transport via vectoral Co-A coupling) (EC 6.2.1.2, 6.2.1.3), encoded by NZ_DS480320_1_31.
- ATP [cytosol] + CoA [cytosol] + H+ [extracellular space] + ddca [extracellular space] -> PPi [cytosol] + 2 H+ [cytosol] + AMP [cytosol] + Lauroyl-CoA [cytosol]. fatty-acid-CoA ligase (dodecanoate transport via vectoral Co-A coupling) (EC 6.2.1.2, 6.2.1.3), encoded by NZ_DS480320_1_31.
- ATP [cytosol] + CoA [cytosol] + H+ [extracellular space] + Myristic acid [extracellular space] -> PPi [cytosol] + 2 H+ [cytosol] + AMP [cytosol] + Myristoyl-CoA [cytosol]. fatty-acid-CoA ligase (tetradecanoate transport via vectoral Co-A coupling) (EC 6.2.1.2, 6.2.1.3), encoded by NZ_DS480320_1_31.
- ATP [cytosol] + CoA [cytosol] + H+ [extracellular space] + tetradecenoate [extracellular space] -> PPi [cytosol] + H+ [cytosol] + AMP [cytosol] + Tetradecenoyl-CoA [cytosol]. fatty-acid-CoA ligase (tetradecenoate transport via vectoral Co-A coupling) (EC 6.2.1.2, 6.2.1.3), encoded by NZ_DS480320_1_31.
- ATP [cytosol] + CoA [cytosol] + H+ [extracellular space] + Palmitate [extracellular space] -> PPi [cytosol] + 2 H+ [cytosol] + AMP [cytosol] + Palmitoyl-CoA [cytosol]. fatty-acid-CoA ligase (hexadecanoate transport via vectoral Co-A coupling) (EC 6.2.1.2, 6.2.1.3), encoded by NZ_DS480320_1_31.
- ATP [cytosol] + CoA [cytosol] + H+ [extracellular space] + hexadecenoate [extracellular space] -> PPi [cytosol] + H+ [cytosol] + AMP [cytosol] + Hexadecenoyl-CoA [cytosol]. fatty-acid-CoA ligase (hexadecenoate transport via vectoral Co-A coupling) (EC 6.2.1.2, 6.2.1.3), encoded by NZ_DS480320_1_31.
- ATP [cytosol] + CoA [cytosol] + H+ [extracellular space] + ocdca [extracellular space] -> PPi [cytosol] + 2 H+ [cytosol] + AMP [cytosol] + strcoa [cytosol]. fatty-acid-CoA ligase (octadecanoate transport via vectoral Co-A coupling) (EC 6.2.1.2, 6.2.1.3), encoded by NZ_DS480320_1_31.
- ATP [cytosol] + CoA [cytosol] + H+ [extracellular space] + octadecenoate [extracellular space] -> PPi [cytosol] + H+ [cytosol] + AMP [cytosol] + Octadecenoyl-CoA [cytosol]. fatty-acid-CoA ligase (octadecenoate transport via vectoral Co-A coupling) (EC 6.2.1.2, 6.2.1.3), encoded by NZ_DS480320_1_31.
- ATP [cytosol] + CoA [cytosol] + H+ [extracellular space] + Hexanoate [extracellular space] -> PPi [cytosol] + 2 H+ [cytosol] + AMP [cytosol] + Hexanoyl-CoA [cytosol]. fatty-acid-CoA ligase (hexanoate transport via vectoral Co-A coupling) (EC 6.2.1.2, 6.2.1.3), encoded by NZ_DS480320_1_31.
- ATP [cytosol] + CoA [cytosol] + H+ [extracellular space] + octanoate [extracellular space] -> PPi [cytosol] + 2 H+ [cytosol] + AMP [cytosol] + Octanoyl-CoA [cytosol]. fatty-acid-CoA ligase (octanoate transport via vectoral Co-A coupling) (EC 6.2.1.2, 6.2.1.3), encoded by NZ_DS480320_1_31.
- ATP + CoA + octadecynoate -> PPi + AMP + Octadecynoyl-CoA in the cytosol. fatty-acid--CoA ligase (octadecynoate) (EC 6.2.1.2, 6.2.1.3), encoded by NZ_DS480320_1_31.
- ATP + CoA + ocdca -> PPi + H+ + AMP + strcoa in the cytosol. acyl-coenzyme A ligase (EC 6.2.1.2, 6.2.1.3), encoded by NZ_DS480320_1_31.
- ATP + CoA + ddca -> PPi + H+ + AMP + Lauroyl-CoA in the cytosol. acyl-coenzyme A ligase (EC 6.2.1.2, 6.2.1.3), encoded by NZ_DS480320_1_31.
- ATP + CoA + Decanoate -> PPi + H+ + AMP + Decanoyl-CoA in the cytosol. fatty-acid--CoA ligase (decanoate), peroxisomal (EC 6.2.1.2, 6.2.1.3), encoded by NZ_DS480320_1_31.
- H2O + NAD + octanal <-> 2 H+ + NADH + octanoate in the cytosol. 1-octanal dehydrogenase (NAD+) (EC 1.2.1.3), encoded by NZ_DS480327_1_38.
- ATP + CoA + octanoate -> PPi + H+ + AMP + Octanoyl-CoA in the cytosol. octanoyl-CoA ligase (EC 6.2.1.2, 6.2.1.3), encoded by NZ_DS480320_1_31.
- H2O + NAD + 1-Octanal <-> 2 H+ + NADH + octanoate in the cytosol. fatty aldehyde dehydrogenase (EC 1.2.1.3), encoded by NZ_DS480327_1_38.
- ATP + CoA + Fatty acid (Iso-C16:1) <-> PPi + H+ + AMP + Iso-C16:1 CoA in the cytosol. fatty-acid--CoA ligase (Iso-C16:1) (EC 6.2.1.2, 6.2.1.3), encoded by NZ_DS480320_1_31.
- ATP + CoA + Fatty acid (Anteiso-C17:1) <-> PPi + H+ + AMP + Anteiso-C17:1 CoA in the cytosol. fatty-acid--CoA ligase (anteiso-C17:1) (EC 6.2.1.2, 6.2.1.3), encoded by NZ_DS480320_1_31.
- ATP + CoA + Fatty acid (Iso-C17:1) <-> PPi + H+ + AMP + Iso-C17:1 CoA in the cytosol. fatty-acid--CoA ligase (Iso-C17:1) (EC 6.2.1.2, 6.2.1.3), encoded by NZ_DS480320_1_31.
- ATP + CoA + fa1 -> PPi + AMP + Iso-C14:0 CoA in the cytosol. fatty-acid--CoA ligase (Iso-C14:0) (EC 6.2.1.2, 6.2.1.3), encoded by NZ_DS480320_1_31.
- ATP + CoA + fa4 -> PPi + AMP + Anteiso-C15:0 CoA in the cytosol. fatty-acid--CoA ligase (anteiso-C15:0) (EC 6.2.1.2, 6.2.1.3), encoded by NZ_DS480320_1_31.
- ATP + CoA + fa3 -> PPi + AMP + Iso-C15:0 CoA in the cytosol. fatty-acid--CoA ligase (Iso-C15:0) (EC 6.2.1.2, 6.2.1.3), encoded by NZ_DS480320_1_31.
- ATP + CoA + fa6 -> PPi + AMP + Iso-C16:0 CoA in the cytosol. fatty-acid--CoA ligase (Iso-C16:0) (EC 6.2.1.2, 6.2.1.3), encoded by NZ_DS480320_1_31.
- ATP + CoA + fa11 -> PPi + AMP + Iso-C17:0 CoA in the cytosol. fatty-acid--CoA ligase (Iso-C17:0) (EC 6.2.1.2, 6.2.1.3), encoded by NZ_DS480320_1_31.
- H2O + NAD + 1-Octanal -> 2 H+ + NADH + octanoate in the cytosol. octanal dehydrogenase (EC 1.2.1.3), encoded by NZ_DS480327_1_38.
- ATP + CoA + Oleate -> PPi + H+ + AMP + cis-octadec-9-enoyl-coa in the cytosol. acyl coa transferase (c18:1(c9)) (EC 6.2.1.2, 6.2.1.3), encoded by NZ_DS480320_1_31.
- H2O + NAD + 3-Butyn-1-al <-> 2 H+ + NADH + 3-Butynoate in the cytosol. 3-Butyn-1-al:NAD+ oxidoreductase (EC 1.2.1.3), encoded by NZ_DS480327_1_38.